Arginine biosynthesis - Xanthomonas citri subsp. citri Aw12879
KEGG pathway xci00220
Organism: Xanthomonas citri subsp. citri Aw12879 (Prokaryotes > Bacteria > other Gammaproteobacteria > Xanthomonas)
Genes are placed on KEGG's reference pathway by orthology. The organism may not use every step.
Class: Metabolism > Amino acid metabolism

[Arginine biosynthesis, glutamate => acetylcitrulline => arginine (module M00845, complete in this genome)]
1. L-Glutamate => N-Acetyl-L-glutamate. Acetyl-CoA + L-Glutamate <=> CoA + N-Acetyl-L-glutamate (R00259, EC 2.3.1.1). Catalysed by bifunctional N-acetylglutamate synthase/kinase: argB (XCAW_02013).
2. N-Acetyl-L-glutamate => N-Acetyl-L-glutamate 5-phosphate. ATP + N-Acetyl-L-glutamate <=> ADP + N-Acetyl-L-glutamate 5-phosphate (R02649, EC 2.7.2.8). Catalysed by bifunctional N-acetylglutamate synthase/kinase: argB.
3. N-Acetyl-L-glutamate 5-phosphate => N-Acetyl-L-glutamate 5-semialdehyde. N-Acetyl-L-glutamate 5-semialdehyde + Orthophosphate + NADP+ <=> N-Acetyl-L-glutamate 5-phosphate + NADPH + H+ (R03443, EC 1.2.1.38). Catalysed by N-acetyl-gamma-glutamyl-phosphate reductase: argC (XCAW_02011).
4. N-Acetyl-L-glutamate 5-semialdehyde => N-Acetylornithine. N-Acetylornithine + 2-Oxoglutarate <=> N-Acetyl-L-glutamate 5-semialdehyde + L-Glutamate (R02283, EC 2.6.1.11). Catalysed by acetylornithine/N-succinyldiaminopimelate aminotransferase: argD (XCAW_04122).
5. N-Acetylornithine + Carbamoyl phosphate => N-Acetyl-L-citrulline. Carbamoyl phosphate + N-Acetylornithine <=> Orthophosphate + N-Acetyl-L-citrulline (R07245, EC 2.1.3.9). Catalysed by N-acetylornithine carbamoyltransferase: argF (XCAW_02017).
6. N-Acetyl-L-citrulline => L-Citrulline. N-Acetyl-L-citrulline + H2O <=> Acetate + L-Citrulline (R09107, EC 3.5.1.16). Catalysed by acetylornithine deacetylase: argE (XCAW_02014).
7. L-Citrulline + L-Aspartate => N-(L-Arginino)succinate. ATP + L-Citrulline + L-Aspartate <=> AMP + Diphosphate + N-(L-Arginino)succinate (R01954, EC 6.3.4.5). Catalysed by argininosuccinate synthase: argG (XCAW_02016).
8. N-(L-Arginino)succinate => L-Arginine + Fumarate. N-(L-Arginino)succinate <=> Fumarate + L-Arginine (R01086, EC 4.3.2.1). Catalysed by argininosuccinate lyase: argH (XCAW_02010).

[Ornithine-ammonia cycle (module M00978, partly present)]
1. Ammonia => L-Glutamine. ATP + L-Glutamate + Ammonia <=> ADP + Orthophosphate + L-Glutamine (R00253, EC 6.3.1.2). Catalysed by glutamine synthetase: glnA (XCAW_00601), glnA (XCAW_02151), glnA (XCAW_02153).
2. L-Glutamine => Carbamoyl phosphate. 2 ATP + L-Glutamine + HCO3- + H2O <=> 2 ADP + Orthophosphate + L-Glutamate + Carbamoyl phosphate (R00575, EC 6.3.5.5). Catalysed by carbamoyl-phosphate synthase large subunit: carB (XCAW_02537); carbamoyl-phosphate synthase small subunit: carA (XCAW_02539).
3. Carbamoyl phosphate => L-Citrulline. Reaction R01398. No gene is listed for this step.
4. L-Citrulline => N-(L-Arginino)succinate. Reaction R01954 (argG), as in step 7 of module M00845.
5. N-(L-Arginino)succinate => L-Arginine. Reaction R01086 (argH), as in step 8 of module M00845.
6. L-Arginine => CO2 + Ammonia. Reaction R13308. No gene is listed for this step.

[Further reactions]
N-Acetylornithine => L-Ornithine. N-Acetylornithine + H2O <=> Acetate + L-Ornithine (R00669, EC 3.5.1.16). Catalysed by acetylornithine deacetylase: argE.
L-Arginine => L-Ornithine + Urea. L-Arginine + H2O <=> L-Ornithine + Urea (R00551, EC 3.5.3.1). Catalysed by arginase: speB (XCAW_00292).
L-Glutamate <=> Ammonia. L-Glutamate + NAD+ + H2O <=> 2-Oxoglutarate + Ammonia + NADH + H+ (R00243, EC 1.4.1.2). Catalysed by glutamate dehydrogenase: XCAW_02171.
L-Glutamine => Ammonia. L-Glutamine + H2O <=> L-Glutamate + Ammonia (R00256, EC 6.3.5.5). Catalysed by carbamoyl-phosphate synthase large subunit: carB; carbamoyl-phosphate synthase small subunit: carA.
Urea <=> Urea-1-carboxylate. ATP + Urea + HCO3- <=> ADP + Orthophosphate + Urea-1-carboxylate (R00774, EC 6.3.4.6). Catalysed by urea/guanidine carboxylase: accC (XCAW_04698).
Urea-1-carboxylate => CO2. Urea-1-carboxylate + H2O <=> 2 CO2 + 2 Ammonia (R00005, EC 3.5.1.54). Catalysed by allophanate hydrolase: gatA (XCAW_04699).
2-Oxoglutarate => L-Glutamate. L-Alanine + 2-Oxoglutarate <=> Pyruvate + L-Glutamate (R00258, EC 2.6.1.2). Catalysed by alanine-synthesizing transaminase: avtA (XCAW_04191).

[Modules complete in this genome]
Ornithine biosynthesis, glutamate => ornithine (M00028)
Arginine biosynthesis, glutamate => acetylcitrulline => arginine (M00845)
